One subsystem of allOutput (diCenzo-GC/S_meliloti_pSymA_swapping), a genome-scale metabolic model of an organism or community that the file does not name: 9 reactions and 13 genes.
The model file names no subsystems; reactions are grouped by the subsystem or pathway that their identifiers have in BiGG, VMH, KEGG or MetaCyc, so a group may be only a fragment of its pathway.

1. 5-methyltetrahydrofolate:NADP+ oxidoreductase, EC 1.5.1.20
   NADP + 5-Methyltetrahydrofolate <-> NADPH + 5-10-Methylenetetrahydrofolate + H+  (cytosol)
   Genes: Annotated_BL225C.CDS.9154 or Annotated_BL225C.CDS.8932

2. 5,10-methylenetetrahydrofolate:NADP+ oxidoreductase, EC 1.5.1.5
   NADP + 5-10-Methylenetetrahydrofolate <-> NADPH + 5-10-Methenyltetrahydrofolate  (cytosol)
   Genes: (Annotated_BL225C.CDS.7445 or Annotated_BL225C.CDS.10323) and (Annotated_BL225C.CDS.7445 or Annotated_BL225C.CDS.10323)

3. 5,10-Methenyltetrahydrofolate 5-hydrolase(decyclizing), EC 3.5.4.9
   H2O + 5-10-Methenyltetrahydrofolate <-> H+ + 10-Formyltetrahydrofolate  (cytosol)
   Genes: ((Annotated_BL225C.CDS.7445 or Annotated_BL225C.CDS.10323) and (Annotated_BL225C.CDS.7445 or Annotated_BL225C.CDS.10323)) or Annotated_BL225C.CDS.9346

4. L-Methionyl-tRNA formyltransferase, EC 2.1.2.9
   L-Methionyl-tRNA + 10-Formyltetrahydrofolate -> Tetrahydrofolate + N-Formylmethionyl-tRNA  (cytosol)
   Genes: Annotated_BL225C.CDS.7201

5. 5,6,7,8-Tetrahydrofolate:NADP+ oxidoreductase, EC 1.5.1.3
   NADP + Tetrahydrofolate <-> NADPH + H+ + Dihydrofolate  (cytosol)
   Genes: (Annotated_BL225C.CDS.11735 or Annotated_BL225C.CDS.8950 or Annotated_BL225C.CDS.2092 or Annotated_BL225C.CDS.9577) or Annotated_BL225C.CDS.7938

6. Dihydrofolate:NADP+ oxidoreductase, EC 1.5.1.3
   NADP + Dihydrofolate <-> NADPH + Folate + H+  (cytosol)
   Genes: (Annotated_BL225C.CDS.11735 or Annotated_BL225C.CDS.8950 or Annotated_BL225C.CDS.2092 or Annotated_BL225C.CDS.9577) or Annotated_BL225C.CDS.7938

7. Formate:tetrahydrofolate ligase (ADP-forming), EC 6.3.4.3
   Tetrahydrofolate + ATP + Formate <-> Phosphate + ADP + 10-Formyltetrahydrofolate  (cytosol)
   Genes: Annotated_BL225C.CDS.9346

8. 5-methyltetrahydrofolate:NAD+ oxidoreductase, EC 1.5.1.20
   NAD + 5-Methyltetrahydrofolate <-> NADH + 5-10-Methylenetetrahydrofolate + H+  (cytosol)
   Genes: Annotated_BL225C.CDS.9154 or Annotated_BL225C.CDS.8932

9. 5-Formyltetrahydrofolate cyclo-ligase (ADP-forming), EC 6.3.3.2
   ATP + 5-Formyltetrahydrofolate -> Phosphate + ADP + 5-10-Methenyltetrahydrofolate  (cytosol)
   Genes: Annotated_BL225C.CDS.9722 or Annotated_BL225C.CDS.10317

Subsystem: One carbon pool by folate